One subsystem of 2702.92 (emmamglass/Gardnerella_Pangenome), a genome-scale metabolic model of Gardnerella vaginalis: 8 reactions and 7 genes.
The model file names no subsystems; reactions are grouped by the subsystem or pathway that their identifiers have in BiGG, VMH, KEGG or MetaCyc, so a group may be only a fragment of its pathway.
Gene identifiers with a prefix, such as gvh:HMPREF9231_0649, appear to be sequence matches in KEGG and can belong to other species.

1. ATP:pantothenate 4'-phosphotransferase, EC 2.7.1.33, 2.7.1.34
   Pantetheine + ATP <-> Phosphopantetheine + ADP + H+  (cytosol)
   Genes: gvh:HMPREF9231_0649

2. Pantetheine-Phosphate Adenylyltransferase, EC 2.7.7.3
   ATP + Phosphopantetheine -> Dephospho-CoA + PPi  (cytosol)
   Genes: gvh:HMPREF9231_0402

3. Dephospho-Coa Kinase, EC 2.7.1.24
   ATP + Dephospho-CoA -> ADP + CoA + H+  (cytosol)
   Genes: gva:HMPREF0424_0605 or gvh:HMPREF9231_0594

4. ATP:pantothenate 4'-phosphotransferase, EC 2.7.1.33
   PAN + ATP <-> 4-phosphopantothenate + ADP + H+  (cytosol)
   Genes: gvh:HMPREF9231_0649

5. ATP:pantothenate 4'-phosphotransferase, EC 2.7.1.33
   N-Pantothenoylcysteine + ATP <-> (R)-4'-Phosphopantothenoyl-L-cysteine + ADP + H+  (cytosol)
   Genes: gvh:HMPREF9231_0649

6. (R)-Pantoate:NADP+ 2-oxidoreductase, EC 1.1.1.169
   Pantoate + NADP <-> 2-Dehydropantoate + NADPH + H+  (cytosol)
   Genes: gvh:HMPREF9231_0081

7. CoA:apo-[acyl-carrier-protein] pantetheinephosphotransferase, EC 2.7.8.-, 2.7.8.7
   apo-ACP + CoA <-> Adenosine 3-5-bisphosphate + ACP  (cytosol)
   Genes: gvh:HMPREF9231_0309

8. Acetolactate Synthase, EC 2.2.1.6
   2 Pyruvate + H+ -> ALCTT + CO2  (cytosol)
   Genes: gvh:HMPREF9231_0674

Subsystem: Pantothenate and CoA biosynthesis